iYL1228 strain model KP12771: Oxidative Phosphorylation
Organism: Klebsiella pneumoniae strain KP12771
37 reactions and 72 genes.

1. ATP synthase (four protons for one ATP) (periplasm) (ATPS4rpp), EC 3.6.3.14
   ADP C10H12N5O10P2 [cytosol] + 4 H+ [periplasm] + Phosphate [cytosol] <-> ATP C10H12N5O13P3 [cytosol] + H2O [cytosol] + 3 H+ [cytosol]
   Genes: (atpF and atpD and atpI and atpA and atpB and atpG and atpE and atpH and atpC) or (atpF and atpD and atpA and atpB and atpG and atpE and atpH and atpC)

2. Cytochrome oxidase bd (ubiquinol-8: 2 protons) (periplasm) (CYTBDpp)
   2 H+ [cytosol] + 0.5 O2 [cytosol] + Ubiquinol-8 [cytosol] -> H2O [cytosol] + 2 H+ [periplasm] + Ubiquinone-8 [cytosol]
   Genes: cydB and cydA

3. Cytochrome oxidase bo3 (ubiquinol-8: 4 protons) (periplasm) (CYTBO3_4pp)
   4 H+ [cytosol] + 0.5 O2 [cytosol] + Ubiquinol-8 [cytosol] -> H2O [cytosol] + 4 H+ [periplasm] + Ubiquinone-8 [cytosol]
   Genes: cyoD and cyoA and cyoC and cyoB

4. Formate dehydrogenase (quinone-8) (periplasm) (FDH4pp_1), EC 1.2.2.1
   Formate [periplasm] + 2 H+ [cytosol] + Ubiquinone-8 [cytosol] -> CO2 [cytosol] + H+ [periplasm] + Ubiquinol-8 [cytosol]
   Genes: (fdnI and fdnG and fdnH) or (fdoG and fdoI and fdoH)

5. Glycerol-3-phosphate dehydrogenase (ubiquinone-8) (G3PD5)
   Glycerol 3-phosphate + Ubiquinone-8 -> Dihydroxyacetone phosphate + Ubiquinol-8  (cytosol)
   Genes: glpD or (glpB and glpA and glpC)

6. Glucose dehydrogenase (ubiquinone-8 as acceptor) (periplasm) (GLCDpp)
   D-Glucose [periplasm] + H2O [periplasm] + Ubiquinone-8 [cytosol] -> D-Gluconate [periplasm] + H+ [periplasm] + Ubiquinol-8 [cytosol]
   Genes: gcd or yliI

7. Hydrogenase (ubiquinone-8: 2 protons) (periplasm) (HYD1pp)
   Hydrogen [cytosol] + 2 H+ [cytosol] + Ubiquinone-8 [cytosol] -> 2 H+ [periplasm] + Ubiquinol-8 [cytosol]
   Genes: hycG and hycE and hycD and hycF and hycB and hycC

8. L-Lactate dehydrogenase (ubiquinone) (L_LACD2), EC 1.1.2.3
   L-Lactate + Ubiquinone-8 -> Pyruvate + Ubiquinol-8  (cytosol)
   Genes: lldD

9. Pyruvate oxidase (POX)
   H2O + Pyruvate + Ubiquinone-8 -> Acetate + CO2 + Ubiquinol-8  (cytosol)
   Genes: poxB

10. D-lactate dehydrogenase (LDH_D2)
   D-Lactate + Ubiquinone-8 -> Pyruvate + Ubiquinol-8  (cytosol)
   Genes: dld

11. NADH dehydrogenase (ubiquinone-8 & 3 protons) (periplasm) (NADH16pp), EC 1.6.5.3
   4 H+ [cytosol] + NADH [cytosol] + Ubiquinone-8 [cytosol] -> 3 H+ [periplasm] + NAD+ [cytosol] + Ubiquinol-8 [cytosol]
   Genes: nuoM and nuoJ and nuoB and nuoN and nuoF and nuoI and nuoK and nuoC and nuoG and nuoH and nuoA and nuoE and nuoL

12. NADH dehydrogenase (ubiquinone-8 ) (NADH5)
   H+ + NADH + Ubiquinone-8 -> NAD+ + Ubiquinol-8  (cytosol)
   Genes: ndh

13. NADPH Quinone Reductase (Ubiquinone-8) (NADPHQR2)
   H+ + NADPH + Ubiquinone-8 -> NADP+ + Ubiquinol-8  (cytosol)
   Genes: mdaB

14. NAD transhydrogenase (NADTRHD), EC 1.6.1.1, 1.6.1.2, 1.6.1.3
   NAD+ + NADPH -> NADH + NADP+  (cytosol)
   Genes: udhA or (pntB and pntA)

15. Nitrate reductase (Ubiquinol-8) (periplasm) (NO3R1pp)
   2 H+ [cytosol] + Nitrate [cytosol] + Ubiquinol-8 [cytosol] -> H2O [cytosol] + 2 H+ [periplasm] + Nitrite [cytosol] + Ubiquinone-8 [cytosol]
   Genes: (narG and narJ and narI and narH) or (narW and narV and narY and narZ)

16. Nitrite Reductase (NADH) (NTRIR2x), EC 1.7.1.15, 1.7.1.4
   5 H+ + 3 NADH + Nitrite -> 2 H2O + 3 NAD+ + Ammonium  (cytosol)
   Genes: nirB and nirD

17. Polyphosphate kinase (PPK2)
   ATP C10H12N5O13P3 + Diphosphate <-> ADP C10H12N5O10P2 + Inorganic triphosphate  (cytosol)
   Genes: ppk

18. Polyphosphate kinase (PPK)
   ATP C10H12N5O13P3 + Phosphate <-> ADP C10H12N5O10P2 + Diphosphate  (cytosol)
   Genes: ppk

19. Quinol monooxygenase (Ubiquinol-8) (QMO2)
   2 O2 + Ubiquinol-8 -> 2 H+ + 2 Superoxide anion + Ubiquinone-8  (cytosol)
   Genes: ygiN

20. NAD(P) transhydrogenase (periplasm) (THD2pp), EC 1.6.1.1
   2 H+ [periplasm] + NADH [cytosol] + NADP+ [cytosol] -> 2 H+ [cytosol] + NAD+ [cytosol] + NADPH [cytosol]
   Genes: pntB and pntA

21. Thioredoxin reductase (NADPH) (TRDR), EC 1.6.4.5, 1.8.1.9
   H+ + NADPH + Oxidized thioredoxin -> NADP+ + Reduced thioredoxin  (cytosol)
   Genes: (trxB and trxA) or trxC

22. Dimethyl sulfoxide reductase (Menaquinol 8) (DMSOR1)
   Dimethyl sulfoxide + Menaquinol 8 -> Dimethyl sulfide + H2O + Menaquinone 8  (cytosol)
   Genes: dmsA and dmsC and dmsB

23. Formate Dehydrogenase (menaquinone-8) (periplasm) (FDH5pp_1), EC 1.2.2.1
   Formate [periplasm] + 2 H+ [cytosol] + Menaquinone 8 [cytosol] -> CO2 [cytosol] + H+ [periplasm] + Menaquinol 8 [cytosol]
   Genes: (fdoG and fdoI and fdoH) or (fdnI and fdnG and fdnH)

24. Nitrate reductase (Menaquinol-8) (periplasm) (NO3R2pp)
   2 H+ [cytosol] + Menaquinol 8 [cytosol] + Nitrate [cytosol] -> H2O [cytosol] + 2 H+ [periplasm] + Menaquinone 8 [cytosol] + Nitrite [cytosol]
   Genes: (narV and narW and narY and narZ) or (narG and narJ and narI and narH)

25. Glycerol-3-phosphate dehydrogenase (menaquinone-8) (G3PD6)
   Glycerol 3-phosphate + Menaquinone 8 -> Dihydroxyacetone phosphate + Menaquinol 8  (cytosol)
   Genes: glpB and glpA and glpC

26. Quinol monooxygenase (menaquinol 8) (QMO3)
   Menaquinol 8 + 2 O2 -> 2 H+ + Menaquinone 8 + 2 Superoxide anion  (cytosol)
   Genes: ygiN

27. L-Lactate dehydrogenase (menaquinone) (L_LACD3), EC 1.1.2.3
   L-Lactate + Menaquinone 8 -> Menaquinol 8 + Pyruvate  (cytosol)
   Genes: lldD

28. Trimethylamine N-oxide reductase (menaquinol 8) (TMAOR1)
   H+ + Menaquinol 8 + Trimethylamine N-oxide -> H2O + Menaquinone 8 + Trimethylamine  (cytosol)
   Genes: dmsC and dmsA and dmsB

29. NADH dehydrogenase (menaquinone-8 & 0 protons) (NADH10)
   H+ + Menaquinone 8 + NADH -> Menaquinol 8 + NAD+  (cytosol)
   Genes: ndh

30. NADH dehydrogenase (menaquinone-8 & 3 protons) (periplasm) (NADH17pp), EC 1.6.5.3
   4 H+ [cytosol] + Menaquinone 8 [cytosol] + NADH [cytosol] -> 3 H+ [periplasm] + Menaquinol 8 [cytosol] + NAD+ [cytosol]
   Genes: nuoM and nuoJ and nuoB and nuoN and nuoF and nuoI and nuoK and nuoC and nuoG and nuoH and nuoA and nuoE and nuoL

31. NADPH Quinone Reductase (Menaquinone-8) (NADPHQR3)
   H+ + Menaquinone 8 + NADPH -> Menaquinol 8 + NADP+  (cytosol)
   Genes: mdaB

32. Dimethyl sulfoxide reductase (Demethylmenaquinol 8) (DMSOR2)
   2-Demethylmenaquinol 8 + Dimethyl sulfoxide -> 2-Demethylmenaquinone 8 + Dimethyl sulfide + H2O  (cytosol)
   Genes: dmsA and dmsC and dmsB

33. Glycerol-3-phosphate dehydrogenase (demethylmenaquinone-8) (G3PD7), EC 1.1.99.5
   2-Demethylmenaquinone 8 + Glycerol 3-phosphate -> 2-Demethylmenaquinol 8 + Dihydroxyacetone phosphate  (cytosol)
   Genes: glpB and glpA and glpC

34. Trimethylamine N-oxide reductase (demethylmenaquinol 8) (TMAOR2)
   2-Demethylmenaquinol 8 + H+ + Trimethylamine N-oxide -> 2-Demethylmenaquinone 8 + H2O + Trimethylamine  (cytosol)
   Genes: dmsA and dmsC and dmsB

35. NADH dehydrogenase (demethylmenaquinone-8 & 3 protons) (periplasm) (NADH18pp), EC 1.6.5.3
   2-Demethylmenaquinone 8 [cytosol] + 4 H+ [cytosol] + NADH [cytosol] -> 2-Demethylmenaquinol 8 [cytosol] + 3 H+ [periplasm] + NAD+ [cytosol]
   Genes: nuoM and nuoJ and nuoB and nuoN and nuoF and nuoI and nuoC and nuoK and nuoG and nuoH and nuoA and nuoE and nuoL

36. NADH dehydrogenase (demethylmenaquinone-8 & 0 protons) (NADH9)
   2-Demethylmenaquinone 8 + H+ + NADH -> 2-Demethylmenaquinol 8 + NAD+  (cytosol)
   Genes: ndh

37. NADPH Quinone Reductase (2-Demethylmenaquinone-8) (NADPHQR4)
   2-Demethylmenaquinone 8 + H+ + NADPH -> 2-Demethylmenaquinol 8 + NADP+  (cytosol)
   Genes: mdaB

Genes: atpF, atpD, atpI, atpA, atpB, atpG, atpE, atpH, atpC, cydB, cydA, cyoD, cyoA, cyoC, cyoB, dmsA, dmsC, dmsB, fdnI, fdnG, fdnH, fdoG, fdoI, fdoH, glpD, glpB, glpA, glpC, gcd, yliI, hycG, hycE, hycD, hycF, hycB, hycC, lldD, dld, ndh, nuoM, nuoJ, nuoB, nuoN, nuoF, nuoI, nuoK, nuoC, nuoG, nuoH, nuoA, nuoE, nuoL, mdaB, udhA, pntB, pntA, narG, narJ, narI, narH, narW, narV, narY, narZ, nirB, nirD, poxB, ppk, ygiN, trxB, trxA, trxC